One subsystem of Aliivibrio_sp_S50_bc45_testmultiplegenomes (TheMEMOLab/SalmonMicrobialGenomeAtlas_SMGA), a genome-scale metabolic model of an organism or community that the file does not name: 16 reactions and 16 genes.

- (R)-2,3-Dihydroxy-3-methylpentanoate + NADP+ <=> (R)-3-Hydroxy-3-methyl-2-oxopentanoate + H+ + NADPH in the cytosol. (R)-2,3-Dihydroxy-3-methylpentanoate:NADP+ oxidoreductase, encoded by Aliivibrio_sp._S50_bc45__testmultiplegenomes.RAST.CDS.489.
- (R)-2,3-Dihydroxy-3-methylbutanoate => 3-methyl-2-oxobutanoate + H2O in the cytosol. dihydroxy-acid dehydratase (2,3-dihydroxy-3-methylbutanoate) (EC 4.2.1.9), encoded by Aliivibrio_sp._S50_bc45__testmultiplegenomes.RAST.CDS.518.
- 3-Carboxy-3-hydroxy-4-methylpentanoate + CoA + H+ <=> 3-methyl-2-oxobutanoate + Acetyl-CoA + H2O in the cytosol. 3-methyl-2-oxobutanoate synthase, encoded by Aliivibrio_sp._S50_bc45__testmultiplegenomes.RAST.CDS.814.
- Pyruvate + L-valine <=> 3-methyl-2-oxobutanoate + L-alanine in the cytosol. Valine-pyruvate aminotransferase, reversible (EC 2.6.1.66), encoded by Aliivibrio_sp._S50_bc45__testmultiplegenomes.RAST.CDS.548.
- (R)-2,3-Dihydroxy-3-methylpentanoate => 3-methyl-2-oxopentanoate + H2O in the cytosol. Dihydroxy-acid dehydratase (2,3-dihydroxy-3-methylpentanoate) (EC 4.2.1.9), encoded by Aliivibrio_sp._S50_bc45__testmultiplegenomes.RAST.CDS.518.
- 3-hydroxy-2-methylpropanoate + NAD+ => 2-methyl-3-oxopropanoate + H+ + NADH in the cytosol. 3 hydroxyisobutyrate dehydrogenase, encoded by Aliivibrio_sp._S50_bc45__testmultiplegenomes.RAST.CDS.558 or Aliivibrio_sp._S50_bc45__testmultiplegenomes.RAST.CDS.2519.
- D-erythro-3-Methylmalate + NAD+ => 2-Oxobutanoate + CO2 + NADH in the cytosol. (2R,3S)-3-methylmalate:NAD+ oxidoreductase, encoded by Aliivibrio_sp._S50_bc45__testmultiplegenomes.RAST.CDS.813.
- 2-Oxobutanoate + Hydroxy ethyl Thiamin diphosphate <=> (S)-2-Aceto-2-hydroxybutanoate + Thiamine diphosphate in the cytosol. (S)-2-Aceto-2-hydroxybutanoate pyruvate-lyase (carboxylating), encoded by (Aliivibrio_sp._S50_bc45__testmultiplegenomes.RAST.CDS.217 or Aliivibrio_sp._S50_bc45__testmultiplegenomes.RAST.CDS.517) and (Aliivibrio_sp._S50_bc45__testmultiplegenomes.RAST.CDS.218 or Aliivibrio_sp._S50_bc45__testmultiplegenomes.RAST.CDS.516).
- H+ + Pyruvate + Thiamine diphosphate => CO2 + Hydroxy ethyl Thiamin diphosphate in the cytosol. pyruvatethiamin diphosphate acetaldehydetransferase, encoded by ((Aliivibrio_sp._S50_bc45__testmultiplegenomes.RAST.CDS.217 or Aliivibrio_sp._S50_bc45__testmultiplegenomes.RAST.CDS.517) and (Aliivibrio_sp._S50_bc45__testmultiplegenomes.RAST.CDS.218 or Aliivibrio_sp._S50_bc45__testmultiplegenomes.RAST.CDS.516)) or Aliivibrio_sp._S50_bc45__testmultiplegenomes.RAST.CDS.934.
- S-Acetyldihydrolipoamide + Thiamine diphosphate => Hydroxy ethyl Thiamin diphosphate + lipoamide in the cytosol. Lipoamide synthase, encoded by Aliivibrio_sp._S50_bc45__testmultiplegenomes.RAST.CDS.934.
- 3-Carboxy-2-hydroxy-4-methylpentanoate + NAD+ <=> 3-Carboxy-4-methyl-2-oxopentanoate + H+ + NADH in the cytosol. 3-isopropylmalate dehydrogenase (EC 1.1.1.85), encoded by Aliivibrio_sp._S50_bc45__testmultiplegenomes.RAST.CDS.813.
- 3-Carboxy-2-hydroxy-4-methylpentanoate <=> 2-Isopropylmaleate + H2O in the cytosol. 3-isopropylmalate dehydratase (EC 4.2.1.33), encoded by Aliivibrio_sp._S50_bc45__testmultiplegenomes.RAST.CDS.811 or (Aliivibrio_sp._S50_bc45__testmultiplegenomes.RAST.CDS.811 and Aliivibrio_sp._S50_bc45__testmultiplegenomes.RAST.CDS.812) or Aliivibrio_sp._S50_bc45__testmultiplegenomes.RAST.CDS.812.
- 2-Isopropylmaleate + H2O <=> 3-Carboxy-3-hydroxy-4-methylpentanoate in the cytosol. 2-isopropylmalate hydratase (EC 4.2.1.33), encoded by Aliivibrio_sp._S50_bc45__testmultiplegenomes.RAST.CDS.811 or (Aliivibrio_sp._S50_bc45__testmultiplegenomes.RAST.CDS.812 and Aliivibrio_sp._S50_bc45__testmultiplegenomes.RAST.CDS.811) or Aliivibrio_sp._S50_bc45__testmultiplegenomes.RAST.CDS.812.
- (R)-2,3-Dihydroxy-3-methylbutanoate + NADP+ <=> (S)-2-Acetolactate + H+ + NADPH in the cytosol. ketol-acid reductoisomerase (2,3-dihydroxy-3-methylbutanoate) (EC 1.1.1.383, 1.1.1.86), encoded by Aliivibrio_sp._S50_bc45__testmultiplegenomes.RAST.CDS.489.
- (R)-2,3-Dihydroxy-3-methylbutanoate + NADP+ <=> 2-Oxo-3-hydroxyisovalerate + H+ + NADPH in the cytosol. ketol-acid reductoisomerase (2,3-dihydroxy-3-methylbutanoate), encoded by Aliivibrio_sp._S50_bc45__testmultiplegenomes.RAST.CDS.489.
- 2-methylacetoacetyl-CoA(4-) + CoA => Acetyl-CoA + Propanoyl-CoA in the cytosol. 2-Methylacetyl-CoA thiolase (EC 2.3.1.16, 2.3.1.9), encoded by Aliivibrio_sp._S50_bc45__testmultiplegenomes.RAST.CDS.2520 or Aliivibrio_sp._S50_bc45__testmultiplegenomes.RAST.CDS.557.

Subsystem: Valine, leucine, and isoleucine metabolism